One subsystem of R_intestinalis_L182 (cumbof/muODE), a genome-scale metabolic model of an organism or community that the file does not name: 4 reactions and 1 gene.

1. L-serine ammonia-lyase, EC 4.3.1.19
   L-Serine → NH3 + Pyruvate  (cytosol)
   Genes: LR027880_1_391

2. L-Serine hydro-lyase (deaminating), EC 4.3.1.17
   L-Serine ⇌ H2O + Dehydroalanine  (cytosol)
   Genes: LR027880_1_391

3. 2-Aminoacrylate aminohydrolase, EC 4.3.1.17
   H2O + Dehydroalanine → NH3 + Pyruvate  (cytosol)
   Genes: LR027880_1_391

4. 2-iminopropanoate deaminase, EC 3.5.99.10
   H2O + 2-iminiopropanoate → NH3 + Pyruvate  (cytosol)

Subsystem: L-serine degradation